# De Novo Triacylglycerol Biosynthesis TG(i-21:0/i-24:0/i-14:0) (SMP0041570, PW042474)

Organism: Homo sapiens
Category: Metabolic

## Summary
A triglyceride (TG, triacylglycerol, TAG, or triacylglyceride) is an ester derived from glycerol and three fatty acids. Triglycerides are the main constituents of body fat in humans and other animals, as well as vegetable fat. They are also present in the blood to enable the bidirectional transference of adipose fat and blood glucose from the liver, and are a major component of human skin oils. (Wikipedia) De novo biosynthesis of triglycerides is also known as the phosphatidic acid pathway, and it is mainly associated with the liver and adipose tissue. All membrane-localized enzymes are coloured dark green in the image. First, dihydroxyacetone phosphate (or glycerone phosphate) from glycolysis is used by the cytosolic enzyme glycerol-3-phosphate dehydrogenase [NAD(+)] to synthesize sn-glycerol 3-phosphate. Second, the mitochondrial outer membrane enzyme glycerol-3-phosphate acyltransferase esterifies an acyl-group to the sn-1 position of sn-glycerol 3-phosphate to form 1-acyl-sn-glycerol 3-phosphate (lysophosphatidic acid or LPA). The next three steps are localized to the endoplasmic reticulum membrane. The enzyme 1-acyl-sn-glycerol-3-phosphate acyltransferase converts LPA into phosphatidic acid (1,2-diacyl-sn-glycerol 3-phosphate) by esterifying an acyl-group to the sn-2 position of the glycerol backbone. Next, magnesium-dependent phosphatidate phosphatase catalyzes the conversion of phosphatidic acid into diacylglycerol. Last, the enzyme diacylglycerol O-acyltransferase synthesizes triacylglycerol from diacylglycerol and a fatty acyl-CoA.

## Reactions
1. NADH + Dihydroxyacetone phosphate + Hydrogen Ion => NAD + Glycerol 3-phosphate; catalysed by Glycerol-3-phosphate dehydrogenase [NAD(+)], cytoplasmic (GPD1)
2. Isoheneicosanoyl-CoA + Glycerol 3-phosphate => Coenzyme A + LPA(i-21:0/0:0); catalysed by Glycerol-3-phosphate acyltransferase 1, mitochondrial (GPAM)
3. Isotetracosanoyl-CoA + LPA(i-21:0/0:0) => Coenzyme A + PA(i-21:0/i-24:0); catalysed by 1-acyl-sn-glycerol-3-phosphate acyltransferase alpha (AGPAT1)
4. Water + PA(i-21:0/i-24:0) => DG(i-21:0/i-24:0/0:0) + Phosphate; catalysed by Phosphatidate phosphatase LPIN1 (LPIN1)
5. DG(i-21:0/i-24:0/0:0) + Isotetradecanoyl-CoA => Coenzyme A + TG(i-21:0/i-24:0/i-14:0); catalysed by Diacylglycerol O-acyltransferase 1 (DGAT1)

## Linked pathways
Glycolysis via Dihydroxyacetone phosphate

## Proteins
Glycerol-3-phosphate acyltransferase 1, mitochondrial (GPAM, Q9HCL2); Glycerol-3-phosphate dehydrogenase [NAD(+)], cytoplasmic (GPD1, P21695); 1-acyl-sn-glycerol-3-phosphate acyltransferase alpha (AGPAT1, Q99943); Diacylglycerol O-acyltransferase 1 (DGAT1, O75907); Phosphatidate phosphatase LPIN1 (LPIN1, Q14693)

## Metabolites
Coenzyme A; DG(i-21:0/i-24:0/0:0); Dihydroxyacetone phosphate; Glycerol 3-phosphate; Hydrogen Ion; Isoheneicosanoyl-CoA; Isotetracosanoyl-CoA; Isotetradecanoyl-CoA; LPA(i-21:0/0:0); NAD; NADH; PA(i-21:0/i-24:0); Phosphate; TG(i-21:0/i-24:0/i-14:0); Water

## References
PMID 18238778, PMID 21873652, PMID 16214399, PMID 8944226, PMID 24549054, PMID 7772607, PMID 14702039, PMID 17974005